One subsystem of Seed170187_1_SEED_model (streppneumo/isp), a genome-scale metabolic model of an organism or community that the file does not name: 19 reactions and 19 genes.
The model file names no subsystems; reactions are grouped by the subsystem or pathway that their identifiers have in BiGG, VMH, KEGG or MetaCyc, so a group may be only a fragment of its pathway.

1. ATP:shikimate 3-phosphotransferase, EC 2.7.1.71
   ATP + Shikimate ⇌ 3-phosphoshikimate + ADP  (cytosol)
   Genes: 0000000.0.peg.1275

2. Phosphoenolpyruvate:3-phosphoshikimate, EC 2.5.1.19
   3-phosphoshikimate + Phosphoenolpyruvate ⇌ 5-O--1-Carboxyvinyl-3-phosphoshikimate + H+ + Phosphate  (cytosol)
   Genes: 0000000.0.peg.1276

3. 5-O-(1-Carboxyvinyl)-3-phosphoshikimate phosphate-lyase, EC 4.2.3.5
   5-O--1-Carboxyvinyl-3-phosphoshikimate → H+ + Phosphate + Chorismate  (cytosol)
   Genes: 0000000.0.peg.1279

4. Chorismate pyruvatemutase, EC 5.4.99.5
   Chorismate → Prephenate  (cytosol)
   Genes: 0000000.0.peg.1207

5. Prephenate:NAD+ oxidoreductase(decarboxylating), EC 1.3.1.52
   Prephenate + NAD → p-hydroxyphenylpyruvate + CO2 + NADH  (cytosol)
   Genes: 0000000.0.peg.1278

6. Prephenate hydro-lyase (decarboxylating), EC 4.2.1.91
   Prephenate + H+ → H2O + CO2 + Phenylpyruvate  (cytosol)
   Genes: 0000000.0.peg.1274

7. Prephenate:NADP+ oxidoreductase(decarboxylating), EC 1.3.1.43
   Prephenate + NADP → p-hydroxyphenylpyruvate + CO2 + NADPH  (cytosol)
   Genes: 0000000.0.peg.1278

8. L-Aspartate:2-oxoglutarate aminotransferase, EC 2.6.1.78
   Pretyrosine + Oxaloacetate ⇌ Prephenate + L-Aspartate  (cytosol)
   Genes: 0000000.0.peg.32

9. Chorismate pyruvate-lyase (amino-accepting), EC 4.1.3.27
   NH3 + Chorismate → H+ + Pyruvate + H2O + Anthranilate  (cytosol)
   Genes: 0000000.0.peg.1696 and 0000000.0.peg.1697

10. N-(5-Phospho-D-ribosyl)anthranilate:pyrophosphate, EC 2.4.2.18
   Anthranilate + PRPP → N-5-phosphoribosyl-anthranilate + PPi  (cytosol)
   Genes: 0000000.0.peg.1695

11. N-(5-Phospho-beta-D-ribosyl)anthranilate ketol-isomerase, EC 5.3.1.24
   N-5-phosphoribosyl-anthranilate ⇌ 1-(2-carboxyphenylamino)-1-deoxyribulose 5-phosphate  (cytosol)
   Genes: 0000000.0.peg.1693

12. 1-(2-Carboxyphenylamino)-1-deoxy-D-ribulose-5-phosphate, EC 4.1.1.48
   H+ + 1-(2-carboxyphenylamino)-1-deoxyribulose 5-phosphate → Indoleglycerol phosphate + H2O + CO2  (cytosol)
   Genes: 0000000.0.peg.1694

13. (1S,2R)-1-C-(indol-3-yl)glycerol 3-phosphate, EC 4.2.1.20
   Indoleglycerol phosphate ⇌ Glyceraldehyde3-phosphate + indol  (cytosol)
   Genes: 0000000.0.peg.1691 and 0000000.0.peg.1692

14. L-Serine hydro-lyase (adding indoleglycerol-phosphate), EC 4.2.1.20
   indol + L-Serine ⇌ L-Tryptophan + H2O  (cytosol)
   Genes: 0000000.0.peg.1691 and 0000000.0.peg.1692

15. Chorismate pyruvate-lyase (amino-accepting), EC 4.1.3.27
   L-Glutamine + Chorismate → H+ + Pyruvate + L-Glutamate + Anthranilate  (cytosol)
   Genes: 0000000.0.peg.1696 and 0000000.0.peg.1697

16. Phosphoenolpyruvate:D-erythrose-4-phosphate, EC 2.5.1.54
   D-Erythrose4-phosphate + H2O + Phosphoenolpyruvate → DAHP + H+ + Phosphate  (cytosol)
   Genes: 0000000.0.peg.1207 or (0000000.0.peg.1585 and 0000000.0.peg.1586)

17. 2-Dehydro-3-deoxy-D-arabino-heptonate 7-phosphate phosphate-lyase, EC 4.6.1.3
   DAHP → H+ + 5-Dehydroquinate + Phosphate  (cytosol)
   Genes: 0000000.0.peg.1280

18. 3-Dehydroquinate hydro-lyase, EC 4.2.1.10
   5-Dehydroquinate → H2O + 3-Dehydroshikimate  (cytosol)
   Genes: 0000000.0.peg.1282

19. Shikimate:NADP+ 5-oxidoreductase, EC 1.1.1.25
   NADP + Shikimate ⇌ H+ + 3-Dehydroshikimate + NADPH  (cytosol)
   Genes: 0000000.0.peg.1281

Genes: 0000000.0.peg.1207, 0000000.0.peg.1278, 0000000.0.peg.1693, 0000000.0.peg.1275, 0000000.0.peg.1279, 0000000.0.peg.1691, 0000000.0.peg.1692, 0000000.0.peg.1696, 0000000.0.peg.1697, 0000000.0.peg.1695, 0000000.0.peg.1274, 0000000.0.peg.1585, 0000000.0.peg.1586, 0000000.0.peg.32, 0000000.0.peg.1282, 0000000.0.peg.1280, 0000000.0.peg.1276, 0000000.0.peg.1281, 0000000.0.peg.1694

Subsystem: Phenylalanine, tyrosine and tryptophan biosynthesis